salinosporamide A biosynthesis in an organism or community that the file does not name
Subsystem of SRR22360824_bin.10 (ParkinsonLab/Chicken_microbiome), a genome-scale metabolic model of an organism or community that the file does not name. It holds 12 reactions and 3 genes.

1. Adenosine:phosphate alpha-D-ribosyltransferase, EC 2.4.2.1
   Phosphate + Adenosine <=> Adenine + Ribose 1-phosphate  (cytosol)
   Genes: k141_110321_2108_1410 or k141_216028_6887_6090
   KEGG R01561; MetaNetX MNXR103343

2. Deoxyadenosine:orthophosphate ribosyltransferase, EC 2.4.2.1
   Phosphate + Deoxyadenosine <=> Adenine + deoxyribose-1-phosphate  (cytosol)
   Genes: k141_110321_2108_1410 or k141_216028_6887_6090
   KEGG R02557; MetaNetX MNXR103344

3. Deoxyguanosine:orthophosphate ribosyltransferase, EC 2.4.2.1
   Phosphate + Deoxyguanosine <=> Guanine + deoxyribose-1-phosphate  (cytosol)
   Genes: k141_110321_2108_1410 or k141_216028_6887_6090
   KEGG R01969; MetaNetX MNXR103346

4. guanosine:phosphate alpha-D-ribosyltransferase, EC 2.4.2.1
   Phosphate + Guanosine <=> Ribose 1-phosphate + Guanine  (cytosol)
   Genes: k141_110321_2108_1410 or k141_216028_6887_6090
   KEGG R02147; MetaNetX MNXR103345

5. inosine:phosphate alpha-D-ribosyltransferase, EC 2.4.2.1
   Phosphate + Inosine <=> Ribose 1-phosphate + HYXN  (cytosol)
   Genes: k141_110321_2108_1410 or k141_216028_6887_6090
   KEGG R01863; MetaNetX MNXR103347

6. Deoxyinosine:orthophosphate ribosyltransferase, EC 2.4.2.1
   Phosphate + Deoxyinosine <=> HYXN + deoxyribose-1-phosphate  (cytosol)
   Genes: k141_110321_2108_1410 or k141_216028_6887_6090
   KEGG R02748; MetaNetX MNXR103348

7. deoxyuridine:orthophosphate 2-deoxy-D-ribosyltransferase, EC 2.4.2.1
   Phosphate + Deoxyuridine <=> Uracil + deoxyribose-1-phosphate  (cytosol)
   Genes: k141_110321_2108_1410 or k141_216028_6887_6090
   KEGG R02484; MetaNetX MNXR97818

8. purine-nucleoside:phosphate ribosyltransferase, EC 2.4.2.1
   Phosphate + Nebularine <=> Ribose 1-phosphate + Purine  (cytosol)
   Genes: k141_110321_2108_1410 or k141_216028_6887_6090
   KEGG R08368; MetaNetX MNXR103350

9. Chorismate pyruvatemutase, EC 5.4.99.5
   Chorismate => Prephenate  (cytosol)
   Genes: k141_42377_6749_5955
   KEGG R01715; MetaNetX MNXR96708

10. N-Ribosylnicotinamide:orthophosphate ribosyltransferase, EC 2.4.2.1
   Phosphate + N-Ribosylnicotinamide => H+ + Ribose 1-phosphate + Nicotinamide  (cytosol)
   Genes: k141_110321_2108_1410 or k141_216028_6887_6090
   KEGG R02294; MetaNetX MNXR103048

11. Nicotinate D-ribonucleoside:orthophosphate ribosyltransferase, EC 2.4.2.1
   Phosphate + Nicotinate D-ribonucleoside => H+ + Ribose 1-phosphate + Niacin  (cytosol)
   Genes: k141_110321_2108_1410 or k141_216028_6887_6090
   KEGG R02295; MetaNetX MNXR102011

12. Xanthosine:orthophosphate ribosyltransferase, EC 2.4.2.1
   Phosphate + Xanthosine => Ribose 1-phosphate + XAN  (cytosol)
   Genes: k141_110321_2108_1410 or k141_216028_6887_6090
   KEGG R02297; MetaNetX MNXR103349

Genes: k141_110321_2108_1410, k141_216028_6887_6090, k141_42377_6749_5955